glucose_rbcmqparasite_flat (matthiaskoenig/sbmlsim), a genome-scale metabolic model of an organism or community that the file does not name: subsystems with one or two reactions
The model file names no subsystems; reactions are grouped by the subsystem or pathway that their identifiers have in BiGG, VMH, KEGG or MetaCyc, so a group may be only a fragment of its pathway.

1. Glucokinase, EC 2.7.1.2
   glucose + ATP -> glucose-6 phosphate + ADP + H+  (cytosol)
Subsystem: Streptomycin biosynthesis

1. D-Glucose-6-phosphate Phosphatase, EC 3.1.3.9
   glucose-6 phosphate + H2O -> glucose + phosphate  (cytosol)
Subsystem: gluconeogenesis III

1. UTP:Glucose-1-phosphate uridylyltransferase, EC 2.7.7.9
   glucose-1 phosphate + H+ + UTP <-> pyrophosphate + UDP-glucose  (cytosol)
Subsystem: Pentose and glucuronate interconversions

1. Pyrophosphate phosphohydrolase, EC 3.6.1.1
   pyrophosphate + H2O -> H+ + 2 phosphate  (cytosol)
Subsystem: (aminomethyl)phosphonate degradation

1. Glycogen synthase, EC 2.4.1.11
   UDP-glucose + H2O -> UDP + H+ + glycogen  (cytosol)
Subsystem: Starch and sucrose metabolism

1. Glycogen-Phosphorylase, EC 2.4.1.1
   glycogen + phosphate <-> glucose-1 phosphate + H2O  (cytosol)
Subsystem: starch degradation III

1. Nucleoside-diphosphate kinase (ATP, UTP), EC 2.7.4.6
   ATP + UDP <-> ADP + UTP  (cytosol)
Subsystem: Pyrimidine metabolism

1. ATP:D-fructose-6-phosphate 2-phosphotransferase, EC 2.7.1.105
   fructose-6 phosphate + ATP -> fructose-26 bisphosphate + ADP + H+  (cytosol)
Subsystem: Fructose and mannose metabolism

1. Pyruvate Carboxylase, EC 6.4.1.1
   ATP [mitochondrion] + pyruvate [mitochondrion] + CO2 [mitochondrion] + H20 [mitochondrion] -> ADP [mitochondrion] + oxaloacetate [mitochondrion] + phosphate [mitochondrion] + 2 H+ [cytosol]
2. Citrate Synthase, EC 2.3.3.1
   acetyl-coenzyme A + oxaloacetate + H20 <-> citrate + CoA + H+  (mitochondrion)
Subsystem: Citrate cycle (TCA cycle)

1. Pyruvate Dehydrogenase, EC 1.2.4.1
   pyruvate + CoA + NAD+ -> acetyl-coenzyme A + CO2 + NADH  (mitochondrion)
Subsystem: pyruvate fermentation to acetate and lactate I